Nitrogen cycle - Neisseria meningitidis Z2491 (serogroup A)
KEGG pathway nma01310
Organism: Neisseria meningitidis Z2491 (serogroup A) (Prokaryotes > Bacteria > Betaproteobacteria > Neisseria)
Projected from a reference pathway through KEGG orthologs, so not all of it need apply to this organism.
Class: Pathway map

Reactions
Nitrite => Nitric oxide. Nitric oxide + H2O + Ferricytochrome c <=> Nitrite + Ferrocytochrome c + H+ (R00783, EC 1.7.2.1). Catalysed by nitrite reductase (NO-forming): NMA1887.
Nitrite => Nitric oxide. Nitric oxide + H2O + Oxidized azurin <=> Nitrite + Reduced azurin + H+ (R00785, EC 1.7.2.1). Catalysed by nitrite reductase (NO-forming): NMA1887.
Nitric oxide => Nitrous oxide. 2 Nitric oxide + 2 Ferrocytochrome c + 2 H+ <=> Nitrous oxide + 2 Ferricytochrome c + H2O (R00294, EC 1.7.2.5). Catalysed by nitric oxide reductase subunit B: NMA1886.
